One subsystem of 1512.0 (lanl/friendlyNets), a genome-scale metabolic model of [Clostridium] symbiosum: 53 reactions and 43 genes.
The model file names no subsystems; reactions are grouped by the subsystem or pathway that their identifiers have in BiGG, VMH, KEGG or MetaCyc, so a group may be only a fragment of its pathway.

1. ATP:CMP phosphotransferase, EC 2.7.4.14, 2.7.4.25
   ATP + CMP + H+ <=> ADP + CDP  (cytosol)
   Genes: BDF23822.1 or BDF25219.1 or BDF23006.1 or BDF25185.1 or BDF22467.1 or BDF24200.1 or BDF24033.1

2. 2'-Deoxycytidine diphosphate:oxidized-thioredoxin 2'-oxidoreductase, EC 1.17.4.1
   CDP + trdrd => H2O + dCDP + trdox  (cytosol)
   Genes: BDF24265.1 or BDF24266.1

3. ATP:dCMP phosphotransferase, EC 2.7.4.14, 2.7.4.25
   dCMP + ATP + H+ <=> dCDP + ADP  (cytosol)
   Genes: BDF23822.1 or BDF25219.1 or BDF23006.1 or BDF25185.1 or BDF22467.1 or BDF24200.1 or BDF24033.1

4. dCTP:cytidine 5'-phosphotransferase, EC 2.7.1.48
   dCTP + Cytidine <=> CMP + H+ + dCDP  (cytosol)
   Genes: BDF24539.1

5. dCTP:uridine 5'-phosphotransferase, EC 2.7.1.48
   Uridine + dCTP <=> H+ + UMP + dCDP  (cytosol)
   Genes: BDF24539.1

6. dATP:uridine 5'-phosphotransferase, EC 2.7.1.48
   dATP + Uridine <=> dADP + H+ + UMP  (cytosol)
   Genes: BDF24539.1

7. Uridine 5'-monophosphate phosphohydrolase, EC 3.1.3.5
   H2O + UMP => Phosphate + Uridine  (cytosol)
   Genes: BDF25447.1 or BDF25748.1

8. dTTP:uridine 5'-phosphotransferase, EC 2.7.1.48
   Uridine + TTP => H+ + UMP + dTDP  (cytosol)
   Genes: BDF24539.1

9. dGTP:uridine 5'-phosphotransferase, EC 2.7.1.48
   dGTP + Uridine <=> H+ + UMP + dGDP  (cytosol)
   Genes: BDF24539.1

10. ATP:UMP phosphotransferase, EC 2.7.4.14, 2.7.4.22, 2.7.4.4
   ATP + H+ + UMP <=> ADP + UDP  (cytosol)
   Genes: BDF24351.1

11. dUTP:uridine 5'-phosphotransferase, EC 2.7.1.48
   Uridine + dUTP <=> H+ + UMP + dUDP  (cytosol)
   Genes: BDF24539.1

12. dUTP:cytidine 5'-phosphotransferase, EC 2.7.1.48
   dUTP + Cytidine <=> dUDP + CMP + H+  (cytosol)
   Genes: BDF24539.1

13. dGTP:cytidine 5'-phosphotransferase, EC 2.7.1.48
   dGTP + Cytidine <=> CMP + H+ + dGDP  (cytosol)
   Genes: BDF24539.1

14. ATP:dTDP phosphotransferase, EC 2.7.4.6
   ATP + dTDP => ADP + TTP  (cytosol)

15. dTTP:cytidine 5'-phosphotransferase, EC 2.7.1.48
   TTP + Cytidine => CMP + H+ + dTDP  (cytosol)
   Genes: BDF24539.1

16. UTP:uridine 5'-phosphotransferase, EC 2.7.1.48
   UTP + Uridine => UDP + H+ + UMP  (cytosol)
   Genes: BDF24539.1

17. Uridine:phosphate alpha-D-ribosyltransferase, EC 2.4.2.2, 2.4.2.3
   Phosphate + Uridine <=> Uracil + Ribose 1-phosphate  (cytosol)
   Genes: BDF23677.1

18. UMP:diphosphate phospho-alpha-D-ribosyltransferase, EC 2.4.2.9
   Uracil + PRPP => PPi + H+ + UMP  (cytosol)
   Genes: BDF24387.1

19. deoxyuridine:orthophosphate 2-deoxy-D-ribosyltransferase, EC 2.4.2.1, 2.4.2.23, 2.4.2.3
   Phosphate + Deoxyuridine <=> Uracil + deoxyribose-1-phosphate  (cytosol)
   Genes: BDF24404.1 or BDF23677.1

20. thymidine:phosphate deoxy-alpha-D-ribosyltransferase, EC 2.4.2.2, 2.4.2.4
   Thymidine + Phosphate <=> Thymine + deoxyribose-1-phosphate  (cytosol)
   Genes: BDF23677.1

21. Cytidine:orthophosphate alpha-D-ribosyltransferase, EC 2.4.2.2
   Phosphate + Cytidine <=> Cytosine + Ribose 1-phosphate  (cytosol)
   Genes: BDF23677.1

22. dATP:cytidine 5'-phosphotransferase, EC 2.7.1.48
   dATP + Cytidine <=> CMP + H+ + dADP  (cytosol)
   Genes: BDF24539.1

23. NADPH:oxidized-thioredoxin oxidoreductase, EC 1.6.4.5, 1.8.1.9
   NADPH + H+ + trdox <=> NADP + trdrd  (cytosol)
   Genes: BDF25191.1 or BDF26240.1 or BDF22852.1 or BDF24835.1

24. 2'-Deoxyuridine 5'-triphosphate:oxydized-thioredoxin 2'-oxidoreductase, EC 1.17.4.2
   trdrd + CTP => trdox + H2O + dCTP  (cytosol)
   Genes: BDF23735.1 or BDF23623.1 or BDF23728.1

25. dCTP aminohydrolase, EC 3.5.4.13
   H2O + H+ + dCTP => NH3 + dUTP  (cytosol)
   Genes: BDF24187.1

26. dUTP nucleotidohydrolase, EC 3.6.1.19, 3.6.1.23
   H2O + dUTP => PPi + 2 H+ + dUMP  (cytosol)
   Genes: BDF23732.1

27. 2'-Deoxyuridine 5'-monophosphate phosphohydrolase, EC 3.1.3.5
   H2O + dUMP => Phosphate + Deoxyuridine  (cytosol)
   Genes: BDF25447.1 or BDF25748.1

28. 5,10-Methylenetetrahydrofolate:dUMP C-methyltransferase, EC 2.1.1.45
   5-10-Methylenetetrahydrofolate + dUMP => dTMP + Dihydrofolate  (cytosol)

29. Thymidylate 5'-phosphohydrolase, EC 3.1.3.35, 3.1.3.5
   dTMP + H2O => Phosphate + Thymidine  (cytosol)
   Genes: BDF25447.1 or BDF25748.1

30. ATP:dTMP phosphotransferase, EC 2.7.4.12, 2.7.4.13, 2.7.4.9
   ATP + H+ + dTMP => ADP + dTDP  (cytosol)

31. 2'-Deoxyuridine 5'-triphosphate:oxydized-thioredoxin 2'-oxidoreductase, EC 1.17.4.2
   UTP + trdrd => H2O + dUTP + trdox  (cytosol)
   Genes: BDF23735.1 or BDF23623.1 or BDF23728.1

32. 2'-Deoxyuridine 5'-diphosphate:oxidized-thioredoxin 2'-oxidoreductase, EC 1.17.4.1
   UDP + trdrd => H2O + dUDP + trdox  (cytosol)
   Genes: BDF24265.1 or BDF24266.1

33. ATP:CDP phosphotransferase, EC 2.7.4.6
   ATP + CDP => ADP + CTP  (cytosol)

34. CTP aminohydrolase, EC 3.5.4.13
   H2O + CTP + H+ => NH3 + UTP  (cytosol)
   Genes: BDF24187.1

35. Uridine triphosphate pyrophosphohydrolase, EC 3.6.1.19, 3.6.1.8
   H2O + UTP => PPi + 2 H+ + UMP  (cytosol)
   Genes: BDF22318.1

36. UTP:L-glutamine amido-ligase (ADP-forming), EC 6.3.4.2
   H2O + ATP + L-Glutamine + UTP => ADP + Phosphate + L-Glutamate + CTP + 2 H+  (cytosol)
   Genes: BDF25905.1

37. CTP diphosphohydrolase (diphosphate-forming), EC 3.6.1.-, 3.6.1.65, 3.6.1.8
   H2O + CTP => PPi + CMP + 2 H+  (cytosol)
   Genes: BDF22318.1

38. UTP:ammonia ligase(ADP-forming), EC 6.3.4.2
   ATP + NH3 + UTP => ADP + Phosphate + CTP + 2 H+  (cytosol)
   Genes: BDF25905.1

39. 2'-Deoxycytidine 5'-monophosphate phosphohydrolase, EC 3.1.3.-, 3.1.3.5
   H2O + dCMP => Deoxycytidine + Phosphate  (cytosol)
   Genes: BDF25447.1 or BDF25748.1

40. Deoxycytidine aminohydrolase, EC 3.5.4.14, 3.5.4.5
   H2O + H+ + Deoxycytidine => Deoxyuridine + NH3  (cytosol)
   Genes: BDF23676.1

41. dCMP aminohydrolase, EC 3.5.4.12
   H2O + H+ + dCMP => dUMP + NH3  (cytosol)
   Genes: BDF22532.1

42. (S)-Dihydroorotate amidohydrolase, EC 3.5.2.3
   S-Dihydroorotate + H2O <=> N-Carbamoyl-L-aspartate + H+  (cytosol)
   Genes: BDF24926.1 or BDF26299.1 or BDF25644.1

43. Cytidine-5'-monophosphate phosphohydrolase, EC 3.1.3.5, 3.1.3.91
   H2O + CMP => Phosphate + Cytidine  (cytosol)
   Genes: BDF25447.1 or BDF25748.1

44. Cytidine aminohydrolase, EC 3.5.4.5
   H2O + H+ + Cytidine => NH3 + Uridine  (cytosol)
   Genes: BDF23676.1

45. P1,P4-bis(5'-uridyl)-tetraphosphate uridylohydrolase, EC 3.6.1.17
   UppppU + H2O => UTP + H+ + UMP  (cytosol)
   Genes: BDF22186.1

46. hydrogen-carbonate:L-glutamine amido-ligase (ADP-forming, carbamate-phosphorylating), EC 6.3.5.5
   H2O + 2 ATP + L-Glutamine + H2CO3 => 2 ADP + Phosphate + L-Glutamate + 2 H+ + Carbamoylphosphate  (cytosol)
   Genes: (BDF25906.1 or BDF23074.1) and BDF25907.1

47. Carbamoyl-phosphate:L-aspartate carbamoyltransferase, EC 2.1.3.2
   L-Aspartate + Carbamoylphosphate => Phosphate + H+ + N-Carbamoyl-L-aspartate  (cytosol)
   Genes: BDF24535.1 or BDF24536.1

48. (S)-dihydroorotate:NAD+ oxidoreductase, EC 1.3.1.14, 1.3.3.2
   NAD + S-Dihydroorotate <=> NADH + H+ + Orotate  (cytosol)
   Genes: BDF25096.1 or BDF25095.1

49. Orotidine-5'-phosphate:diphosphate phospho-alpha-D-ribosyl-transferase, EC 2.4.2.10
   Orotate + PRPP => PPi + H+ + Orotidylic acid  (cytosol)
   Genes: BDF25094.1

50. orotidine-5'-phosphate carboxy-lyase (UMP-forming), EC 4.1.1.23
   Orotidylic acid + H+ => UMP + CO2  (cytosol)
   Genes: BDF25097.1

51. 5,6-Dihydrouracil amidohydrolase, EC 3.5.2.2
   Hydrouracil + H2O => 3-Ureidopropanoate + H+  (cytosol)
   Genes: BDF22196.1

52. 5,6-Dihydrothymine amidohydrolase, EC 3.5.2.2
   Dihydrothymine + H2O => 3-Ureidoisobutyrate + H+  (cytosol)
   Genes: BDF22196.1

53. ATP:UDP phosphotransferase, EC 2.7.4.6
   ATP + UDP => ADP + UTP  (cytosol)

Subsystem: Pyrimidine metabolism